# Valine, leucine and isoleucine degradation - Francisella tularensis subsp. holarctica FTNF002-00
KEGG pathway fta00280
Organism: Francisella tularensis subsp. holarctica FTNF002-00 (Prokaryotes > Bacteria > other Gammaproteobacteria > Francisella)
The steps and any description are KEGG's general ones. This genome's genes are matched to them by orthology.
Class: Metabolism > Amino acid metabolism

Reactions
L-Leucine <=> 4-Methyl-2-oxopentanoate. L-Leucine + 2-Oxoglutarate <=> 4-Methyl-2-oxopentanoate + L-Glutamate (R01090, EC 2.6.1.42). Catalysed by branched-chain amino acid aminotransferase: ilvE (FTA_0142).
Enzyme N6-(dihydrolipoyl)lysine => Enzyme N6-(lipoyl)lysine. Enzyme N6-(dihydrolipoyl)lysine + NAD+ <=> Enzyme N6-(lipoyl)lysine + NADH + H+ (R07618, EC 1.8.1.4). Catalysed by dihydrolipoyl dehydrogenase: lpdA (FTA_0330).
2-Methylacetoacetyl-CoA => Propanoyl-CoA + Acetyl-CoA. Propanoyl-CoA + Acetyl-CoA <=> CoA + 2-Methylacetoacetyl-CoA (R00927, EC 2.3.1.16). Catalysed by acetyl-CoA acyltransferase: FTA_0617.
Acetyl-CoA <=> Acetoacetyl-CoA. 2 Acetyl-CoA <=> CoA + Acetoacetyl-CoA (R00238, EC 2.3.1.16). Catalysed by acetyl-CoA acyltransferase: FTA_0617.
(S)-Methylmalonate semialdehyde => Methylmalonate. (S)-Methylmalonate semialdehyde + NAD+ + H2O <=> Methylmalonate + NADH + H+ (R03869, EC 1.2.1.3). Catalysed by aldehyde dehydrogenase (NAD+): FTA_1064.
L-Valine <=> 3-Methyl-2-oxobutanoic acid. L-Valine + 2-Oxoglutarate <=> 3-Methyl-2-oxobutanoic acid + L-Glutamate (R01214, EC 2.6.1.42). Catalysed by branched-chain amino acid aminotransferase: ilvE.
L-Isoleucine <=> (S)-3-Methyl-2-oxopentanoic acid. L-Isoleucine + 2-Oxoglutarate <=> (S)-3-Methyl-2-oxopentanoic acid + L-Glutamate (R02199, EC 2.6.1.42). Catalysed by branched-chain amino acid aminotransferase: ilvE.
